A KEGG organism pathway
Organism: Wolbachia endosymbiont of Folsomia candida (Prokaryotes > Bacteria > Alphaproteobacteria > Wolbachia)
Derived from the reference map by orthology, which does not show that the pathway is active here.

[Genes]
ASM33_01545: preprotein translocase subunit SecY [K03076]
ASM33_08155: preprotein translocase subunit SecE [K03073]
ASM33_06725: preprotein translocase subunit SecG [K03075]
secD (ASM33_02465): protein translocase subunit SecD [K03072]
ASM33_04230: protein translocase subunit SecF [K03074]
yajC (ASM33_02350): preprotein translocase subunit YajC [K03210]
ASM33_05735: membrane protein insertase YidC [K03217]
ASM33_03170: preprotein translocase subunit SecA [K03070; EC 7.4.2.8]
ASM33_00250: protein-export chaperone SecB [K03071]
ASM33_02270: signal recognition particle protein [K03106; EC 3.6.5.4]
ffs (ASM33_03360): signal recognition particle sRNA small type [K01983]
ASM33_01885: signal recognition particle-docking protein FtsY [K03110]
ASM33_06625: twin-arginine translocase TatA/TatE family subunit [K03116]
tatC (ASM33_06710): twin-arginine translocase subunit TatC [K03118]
lepB (ASM33_03665): signal peptidase I [K03100; EC 3.4.21.89]
lspA (ASM33_02885): signal peptidase II [K03101; EC 3.4.23.36]

Name of this pathway: Protein export - Wolbachia endosymbiont of Folsomia candida
KEGG pathway weo03060
Class: Genetic Information Processing > Folding, sorting and degradation
